# Glyoxylate and dicarboxylate metabolism - Streptococcus thermophilus LMG 18311
KEGG pathway stl00630
Organism: Streptococcus thermophilus LMG 18311 (Prokaryotes > Bacteria > Bacilli > Streptococcus)
Genes are placed on KEGG's reference pathway by orthology. The organism may not use every step.
Class: Metabolism > Carbohydrate metabolism

## Reactions
* 2-Phosphoglycolate => Glycolate. 2-Phosphoglycolate + H2O <=> Glycolate + Orthophosphate (R01334, EC 3.1.3.18). Catalysed by phosphoglycolate phosphatase: stu0942; phosphoglycolate phosphatase: stu0217.
* Glycine => L-Serine. 5,10-Methylenetetrahydrofolate + Glycine + H2O <=> Tetrahydrofolate + L-Serine (R00945, EC 2.1.2.1). Catalysed by glycine hydroxymethyltransferase: glyA (stu0755).
* Glycine => Ammonia. Glycine + Tetrahydrofolate + NAD+ <=> 5,10-Methylenetetrahydrofolate + Ammonia + CO2 + NADH + H+ (R01221, EC 1.4.1.27). Catalysed by dihydrolipoyl dehydrogenase: acoL (stu1048).
* Acetyl-CoA + Oxaloacetate <=> Citrate. Citrate + CoA <=> Acetyl-CoA + H2O + Oxaloacetate (R00351, EC 2.3.3.5). Catalysed by 2-methylcitrate synthase: gltA (stu1267).
* Citrate <=> cis-Aconitate. Citrate <=> cis-Aconitate + H2O (R01325, EC 4.2.1.3). Catalysed by aconitate hydratase A / 2-methylisocitrate dehydratase: citB (stu1268).
* cis-Aconitate <=> Isocitrate. Isocitrate <=> cis-Aconitate + H2O (R01900, EC 4.2.1.3). Catalysed by aconitate hydratase A / 2-methylisocitrate dehydratase: citB.
* L-Glutamate => L-Glutamine. ATP + L-Glutamate + Ammonia <=> ADP + Orthophosphate + L-Glutamine (R00253, EC 6.3.1.2). Catalysed by glutamine synthetase: gnlA (stu1776).
* D-Glycerate => 2-Phospho-D-glycerate. D-Glycerate + ATP <=> 2-Phospho-D-glycerate + ADP (R08572, EC 2.7.1.165). Catalysed by glycerate 2-kinase: grk (stu0633).
